bin_019 (David-Lee86/min-com-choc): pyridoxal 5'-phosphate biosynthesis I
Organism: an organism or community that the file does not name
7 reactions and 9 genes.

1. RXN-13179
   4-phosphooxy-L-threonine + NAD+ → 3-amino-1-hydroxyacetone 1-phosphate + CO2 + NADH  (cytosol)
   Genes: (bin_019_contig15_198946_199947_+) or (bin_019_contig16_138020_139012_-)

2. pyridoxine 5'-phosphate synthase (PDXJ-RXN)
   1-deoxy-D-xylulose 5-phosphate + 3-amino-1-hydroxyacetone 1-phosphate → H+ + pyridoxine 5'-phosphate + phosphate + 2 H2O  (cytosol)
   Genes: bin_019_contig27_77146_77877_+

3. Pyridoxine 5-phosphate:oxygen oxidoreductase (deaminating) (PNPOXI-RXN)
   dioxygen + pyridoxine 5'-phosphate → hydrogen peroxide + pyridoxal 5'-phosphate  (cytosol)
   Genes: bin_019_contig13_37521_38180_+

4. 3-O-phospho-L-serine:2-oxoglutarate aminotransferase (PSERTRANSAMPYR-RXN)
   4-phosphooxy-L-threonine + 2-oxoglutarate ⇌ (3R)-3-hydroxy-2-oxo-4 phosphooxybutanoate + L-glutamate  (cytosol)
   Genes: bin_019_contig1_7118_8203_-

5. D-erythrose 4-phosphate:NAD+ oxidoreductase (ERYTH4PDEHYDROG-RXN)
   D-erythrose 4-phosphate + NAD+ + H2O → 4-phospho-D-erythronate + NADH + 2 H+  (cytosol)
   Genes: bin_019_contig8_162395_163414_-

6. 4-phospho-D-erythronate:NAD+ 2-oxidoreductase (ERYTHRON4PDEHYDROG-RXN)
   4-phospho-D-erythronate + NAD+ → H+ + (3R)-3-hydroxy-2-oxo-4 phosphooxybutanoate + NADH  (cytosol)
   Genes: bin_019_contig21_111164_112300_+

7. 1-Deoxy-D-xylulose-5-phosphate pyruvate-lyase (carboxylating) (DXS-RXN)
   H+ + pyruvate + D-glyceraldehyde 3-phosphate → 1-deoxy-D-xylulose 5-phosphate + CO2  (cytosol)
   Genes: (bin_019_contig7_4805_5158_+) or (bin_019_contig7_5152_6669_+)